One subsystem of Achromobacter xylosoxidans GCA_001275875.1 (cristalzucsd/Achromobacter_xylosoxidans), a genome-scale metabolic model of Achromobacter xylosoxidans: 17 reactions and 18 genes.
The model file names no subsystems; reactions are grouped by the subsystem or pathway that their identifiers have in BiGG, VMH, KEGG or MetaCyc, so a group may be only a fragment of its pathway.

1. Allantoinase, EC 3.5.2.5
   H2O + Allantoin -> H+ + Allantoate  (cytoplasm)
   Genes: G_KOQ46177__46__1 [KOQ46177.1]

2. Allantoate amidinohydrolase
   2 H+ + H2O + Allantoate -> Ammonium + S-ureidoglycine + CO2  (cytoplasm)
   Genes: G_KOQ40619__46__1 [KOQ40619.1]

3. Ureidoglycine aminohydrolase
   H2O + S-ureidoglycine -> Ammonium + (-)-Ureidoglycolate  (cytoplasm)

4. Ureidoglycolate hydrolase, EC 3.5.3.19, 3.5.1.116
   2 H+ + H2O + (-)-Ureidoglycolate -> Glyoxylate + 2 Ammonium + CO2  (cytoplasm)

5. Nitric oxide dioxygenase, EC 1.14.12.17
   2 O2 + 2 Nitric oxide + NADPH -> H+ + NADP+ + 2 Nitrate  (cytoplasm)
   Genes: G_KOQ37939__46__1 [KOQ37939.1]

6. Nitrate reductase (NADH), EC 1.7.1.2
   H+ + NADH + Nitrate <-> NAD+ + H2O + Nitrite  (cytoplasm)
   Genes: G_KOQ44057__46__1 [KOQ44057.1] and G_KOQ44057__46__1 [KOQ44057.1]

7. Nitrate reductase (NADH), EC 1.7.1.4
   5 H+ + 3 NADPH + Nitrite <-> Ammonium + 3 NADP+ + 2 H2O  (cytoplasm)
   Genes: G_KOQ45355__46__1 [KOQ45355.1] and G_KOQ45356__46__1 [KOQ45356.1]

8. Nitric oxide dioxygenase, EC 1.14.12.17
   2 O2 + 2 Nitric oxide + NADH -> H+ + NAD+ + 2 Nitrate  (cytoplasm)
   Genes: G_KOQ37939__46__1 [KOQ37939.1]

9. Phenethylamine oxidase, EC 1.4.3.4, 1.4.3.22, 1.4.3.21, 1.4.3.6
   Phenethylamine + H2O + O2 -> Ammonium + Phenylacetaldehyde + Hydrogen peroxide  (periplasm)

10. Urea carboxylase, EC 6.3.4.6
   Urea + ATP + Bicarbonate <-> H+ + ADP + Phosphate + Allophanate  (cytoplasm)
   Genes: G_KOQ38779__46__1 [KOQ38779.1]

11. Allophanate hydrolase, EC 3.5.1.54
   3 H+ + H2O + Allophanate <-> 2 Ammonium + 2 CO2  (cytoplasm)
   Genes: ((G_KOQ43157__46__1 [KOQ43157.1] or G_KOQ43008__46__1 [KOQ43008.1]) and (G_KOQ43007__46__1 [KOQ43007.1] or G_KOQ43156__46__1 [KOQ43156.1])) or G_KOQ38780__46__1 [KOQ38780.1]

12. Nitrate reductase (Ubiquinol-8)
   H2O [periplasm] + Nitrite [periplasm] + Ubiquinone-8 [cytoplasm] <-> Ubiquinol-8 [cytoplasm] + Nitrate [periplasm]

13. Oxamate transcarbamoylase, EC 2.1.3.5
   Phosphate + Oxalureate -> Oxamate + Carbamoyl phosphate  (cytoplasm)
   Genes: G_KOQ43832__46__1 [KOQ43832.1]

14. Carbamate kinase, EC 2.7.2.2
   Ammonium + ATP + CO2 <-> 2 H+ + ADP + Carbamoyl phosphate  (cytoplasm)
   Genes: G_KOQ36722__46__1 [KOQ36722.1]

15. NADH:flavorubredoxin oxidoreductase, EC 1.7.1.14
   H+ + 2 Nitric oxide + NADH -> NAD+ + Nitrous oxide + H2O  (cytoplasm)
   Genes: G_KOQ34004__46__1 [KOQ34004.1] and G_KOQ41977__46__1 [KOQ41977.1]

16. Cyanate aminohydrolase, EC 4.2.1.104
   3 H+ + Cyanate + Bicarbonate -> Ammonium + 2 CO2  (cytoplasm)
   Genes: G_KOQ42970__46__1 [KOQ42970.1]

17. Formamidase, EC 3.5.1.49
   H2O + Formamide -> Ammonium + Formate  (cytoplasm)
   Genes: G_KOQ39989__46__1 [KOQ39989.1]

Genes: G_KOQ46177__46__1, G_KOQ37939__46__1, G_KOQ38779__46__1, G_KOQ43157__46__1, G_KOQ43008__46__1, G_KOQ43007__46__1, G_KOQ43156__46__1, G_KOQ38780__46__1, G_KOQ40619__46__1, G_KOQ43832__46__1, G_KOQ45355__46__1, G_KOQ45356__46__1, G_KOQ36722__46__1, G_KOQ34004__46__1, G_KOQ41977__46__1, G_KOQ42970__46__1, G_KOQ39989__46__1, G_KOQ44057__46__1

Subsystem: Nitrogen metabolism